Terpenoid backbone biosynthesis in Rhodococcus equi NBRC 101255
Subsystem of AGORA2 Rhodococcus equi NBRC 101255, a genome-scale metabolic model of Rhodococcus equi NBRC 101255, version 2.01. It holds 13 reactions and 9 genes.

reaction | equation | compartment | EC | gene rule | PMID
1-deoxy-D-xylulose 5-phosphate synthase | Glyceraldehyde 3-phosphate + H+ + Pyruvate -> CO2 + 1-deoxy-D-xylulose 5-phosphate | cytosol | 4.1.3.37 | g.208134.CDS.2109 | -
1-deoxy-D-xylulose reductoisomerase, reversible | 1-deoxy-D-xylulose 5-phosphate + H+ + NADPH <-> 2-C-methyl-D-erythritol 4-phosphate + NADP+ | cytosol | 1.1.1.267 | g.208134.CDS.1198 | -
2-C-methyl-D-erythritol 4-phosphate cytidylyltransferase | 2-C-methyl-D-erythritol 4-phosphate + CTP + H+ -> 4-(cytidine 5-diphospho)-2-C-methyl-D-erythritol + Diphosphate | cytosol | 2.7.7.60 | g.208134.CDS.564 | -
4-(cytidine 5-diphospho)-2-C-methyl-D-erythritol kinase | 4-(cytidine 5-diphospho)-2-C-methyl-D-erythritol + ATP -> 2-phospho-4-(cytidine 5-diphospho)-2-C-methyl-D-erythritol + ADP + H+ | cytosol | 2.7.1.148 | g.208134.CDS.1021 | -
2-C-methyl-D-erythritol 2,4-cyclodiphosphate synthase | 2-phospho-4-(cytidine 5-diphospho)-2-C-methyl-D-erythritol -> 2-C-methyl-D-erythritol 2,4-cyclodiphosphate + CMP | cytosol | 4.6.1.12 | g.208134.CDS.903 | -
2C-methyl-D-erythritol 2,4 cyclodiphosphate dehydratase | 2-C-methyl-D-erythritol 2,4-cyclodiphosphate + NADH -> 1-hydroxy-2-methyl-2-(E)-butenyl 4-diphosphate + H2O + NAD+ | cytosol | 1.17.7.1 | g.208134.CDS.1505 | -
1-hydroxy-2-methyl-2-(E)-butenyl 4-diphosphate reductase (dmpp) | 1-hydroxy-2-methyl-2-(E)-butenyl 4-diphosphate + H+ + NADH -> Dimethylallyl diphosphate + H2O + NAD+ | cytosol | 1.17.1.2 | g.208134.CDS.1691 | -
4-hydroxy-3-methylbut-2-enyl diphosphate reductase (NADP), reversible | 1-hydroxy-2-methyl-2-(E)-butenyl 4-diphosphate + H+ + NADPH <-> Dimethylallyl diphosphate + H2O + NADP+ | cytosol | 1.17.1.2 | g.208134.CDS.1691 | -
1-hydroxy-2-methyl-2-(E)-butenyl 4-diphosphate reductase (ipdp) | 1-hydroxy-2-methyl-2-(E)-butenyl 4-diphosphate + H+ + NADH -> H2O + Isopentenyl diphosphate + NAD+ | cytosol | 1.17.1.2 | g.208134.CDS.1691 | -
isopentenyl-diphosphateNAD(P)+ oxidoreductase | 1-hydroxy-2-methyl-2-(E)-butenyl 4-diphosphate + H+ + NADPH -> H2O + Isopentenyl diphosphate + NADP+ | cytosol | 1.17.1.2 | g.208134.CDS.1691 | -
geranylgeranyltransferase | 2 2-trans,6-trans,10-trans-geranylgeranyl diphosphate(3-) <-> Prephytoene diphosphate + Diphosphate | cytosol | 2.5.1.32 | g.208134.CDS.2562 or g.208134.CDS.1308 | -
geranylgeranyltransferase | Prephytoene diphosphate <-> Phytoene + Diphosphate | cytosol | 2.5.1.32 | g.208134.CDS.1308 or g.208134.CDS.2562 | -
geranylgeranyltransferase | Prephytoene diphosphate <-> 15-cis-Phytoene + Diphosphate | cytosol | 2.5.1.32 | g.208134.CDS.2562 or g.208134.CDS.1308 | -